# Fatty acid metabolism - Ferroplasma acidarmanus
KEGG pathway fac01212
Organism: Ferroplasma acidarmanus (Prokaryotes > Archaea > Thermoplasmatota > Ferroplasma)
Genes are placed on KEGG's reference pathway by orthology. The organism may not use every step.
Class: Pathway map

[Reactions]
  Acetoacetyl-[acp] => (3R)-3-Hydroxybutanoyl-[acyl-carrier protein]. (3R)-3-Hydroxybutanoyl-[acyl-carrier protein] + NADP+ <=> Acetoacetyl-[acp] + NADPH + H+ (R04533, EC 1.1.1.100). Catalysed by 3-oxoacyl-[acyl-carrier protein] reductase: FACI_IFERC01G0171, FACI_IFERC01G0199, FACI_IFERC01G0621, FACI_IFERC01G1521, FACI_IFERC01G1723.
  3-Oxohexanoyl-[acp] => (3R)-3-Hydroxyhexanoyl-[acyl-carrier protein]. (3R)-3-Hydroxyhexanoyl-[acyl-carrier protein] + NADP+ <=> 3-Oxohexanoyl-[acp] + NADPH + H+ (R04953, EC 1.1.1.100). Catalysed by 3-oxoacyl-[acyl-carrier protein] reductase: FACI_IFERC01G0171, FACI_IFERC01G0199, FACI_IFERC01G0621, FACI_IFERC01G1521, FACI_IFERC01G1723.
  3-Oxooctanoyl-[acp] => (3R)-3-Hydroxyoctanoyl-[acyl-carrier protein]. (3R)-3-Hydroxyoctanoyl-[acyl-carrier protein] + NADP+ <=> 3-Oxooctanoyl-[acp] + NADPH + H+ (R04536, EC 1.1.1.100). Catalysed by 3-oxoacyl-[acyl-carrier protein] reductase: FACI_IFERC01G0171, FACI_IFERC01G0199, FACI_IFERC01G0621, FACI_IFERC01G1521, FACI_IFERC01G1723.
  3-Oxodecanoyl-[acp] => (3R)-3-Hydroxydecanoyl-[acyl-carrier protein]. (3R)-3-Hydroxydecanoyl-[acyl-carrier protein] + NADP+ <=> 3-Oxodecanoyl-[acp] + NADPH (R04534, EC 1.1.1.100). Catalysed by 3-oxoacyl-[acyl-carrier protein] reductase: FACI_IFERC01G0171, FACI_IFERC01G0199, FACI_IFERC01G0621, FACI_IFERC01G1521, FACI_IFERC01G1723.
  3-Oxododecanoyl-[acp] => (3R)-3-Hydroxydodecanoyl-[acyl-carrier protein]. (3R)-3-Hydroxydodecanoyl-[acyl-carrier protein] + NADP+ <=> 3-Oxododecanoyl-[acp] + NADPH + H+ (R04964, EC 1.1.1.100). Catalysed by 3-oxoacyl-[acyl-carrier protein] reductase: FACI_IFERC01G0171, FACI_IFERC01G0199, FACI_IFERC01G0621, FACI_IFERC01G1521, FACI_IFERC01G1723.
  3-Oxotetradecanoyl-[acp] => (3R)-3-Hydroxytetradecanoyl-[acyl-carrier protein]. (3R)-3-Hydroxytetradecanoyl-[acyl-carrier protein] + NADP+ <=> 3-Oxotetradecanoyl-[acp] + NADPH + H+ (R04566, EC 1.1.1.100). Catalysed by 3-oxoacyl-[acyl-carrier protein] reductase: FACI_IFERC01G0171, FACI_IFERC01G0199, FACI_IFERC01G0621, FACI_IFERC01G1521, FACI_IFERC01G1723.
  3-Oxohexadecanoyl-[acp] => (3R)-3-Hydroxypalmitoyl-[acyl-carrier protein]. (3R)-3-Hydroxypalmitoyl-[acyl-carrier protein] + NADP+ <=> 3-Oxohexadecanoyl-[acp] + NADPH + H+ (R04543, EC 1.1.1.100). Catalysed by 3-oxoacyl-[acyl-carrier protein] reductase: FACI_IFERC01G0171, FACI_IFERC01G0199, FACI_IFERC01G0621, FACI_IFERC01G1521, FACI_IFERC01G1723.
  3-Oxopalmitoyl-CoA <=> Tetradecanoyl-CoA + Acetyl-CoA. Tetradecanoyl-CoA + Acetyl-CoA <=> CoA + 3-Oxopalmitoyl-CoA (R03991, EC 2.3.1.16). Catalysed by acetyl-CoA acyltransferase: FACI_IFERC01G0326, FACI_IFERC01G1532.
  3-Oxotetradecanoyl-CoA <=> Lauroyl-CoA + Acetyl-CoA. Lauroyl-CoA + Acetyl-CoA <=> CoA + 3-Oxotetradecanoyl-CoA (R03858, EC 2.3.1.16). Catalysed by acetyl-CoA acyltransferase: FACI_IFERC01G0326, FACI_IFERC01G1532.
  3-Oxododecanoyl-CoA <=> Decanoyl-CoA + Acetyl-CoA. Decanoyl-CoA + Acetyl-CoA <=> CoA + 3-Oxododecanoyl-CoA (R04742, EC 2.3.1.16). Catalysed by acetyl-CoA acyltransferase: FACI_IFERC01G0326, FACI_IFERC01G1532.
  3-Oxodecanoyl-CoA <=> Octanoyl-CoA + Acetyl-CoA. Octanoyl-CoA + Acetyl-CoA <=> CoA + 3-Oxodecanoyl-CoA (R03778, EC 2.3.1.16). Catalysed by acetyl-CoA acyltransferase: FACI_IFERC01G0326, FACI_IFERC01G1532.
  3-Oxooctanoyl-CoA <=> Hexanoyl-CoA + Acetyl-CoA. Hexanoyl-CoA + Acetyl-CoA <=> CoA + 3-Oxooctanoyl-CoA (R04747, EC 2.3.1.16). Catalysed by acetyl-CoA acyltransferase: FACI_IFERC01G0326, FACI_IFERC01G1532.
  3-Oxohexanoyl-CoA <=> Butanoyl-CoA + Acetyl-CoA. Acetyl-CoA + Butanoyl-CoA <=> CoA + 3-Oxohexanoyl-CoA (R01177, EC 2.3.1.16, 2.3.1.9). Catalysed by acetyl-CoA C-acetyltransferase: FACI_IFERC01G0323, FACI_IFERC01G0660, FACI_IFERC01G1028; acetyl-CoA acyltransferase: FACI_IFERC01G0326, FACI_IFERC01G1532.
  Acetoacetyl-CoA <=> Acetyl-CoA. 2 Acetyl-CoA <=> CoA + Acetoacetyl-CoA (R00238, EC 2.3.1.16, 2.3.1.9). Catalysed by acetyl-CoA C-acetyltransferase: FACI_IFERC01G0323, FACI_IFERC01G0660, FACI_IFERC01G1028; acetyl-CoA acyltransferase: FACI_IFERC01G0326, FACI_IFERC01G1532.
  Acetyl-CoA => Malonyl-CoA. ATP + Acetyl-CoA + HCO3- <=> ADP + Orthophosphate + Malonyl-CoA (R00742, EC 6.4.1.2). Catalysed by acetyl-CoA carboxylase biotin carboxyl carrier protein: FACI_IFERC01G0372.
  Hexadecanoic acid => Palmitoyl-CoA. ATP + Hexadecanoic acid + CoA <=> AMP + Palmitoyl-CoA + Diphosphate (R01280, EC 6.2.1.3). Catalysed by long-chain-fatty-acid---CoA ligase: FACI_IFERC01G0075, FACI_IFERC01G0250, FACI_IFERC01G1036, FACI_IFERC01G1724.
  3-Oxostearoyl-[acp] => (3R)-3-Hydroxyoctadecanoyl-[acyl-carrier protein]. 3-Oxostearoyl-[acp] + NADPH + H+ <=> (3R)-3-Hydroxyoctadecanoyl-[acyl-carrier protein] + NADP+ (R07763, EC 1.1.1.100). Catalysed by 3-oxoacyl-[acyl-carrier protein] reductase: FACI_IFERC01G0171, FACI_IFERC01G0199, FACI_IFERC01G0621, FACI_IFERC01G1521, FACI_IFERC01G1723.

[Modules complete in this genome]
  beta-Oxidation, acyl-CoA synthesis (M00086)
